Pathway: Phenylalanine metabolism - Escherichia coli DH1
KEGG pathway edh00360
Organism: Escherichia coli DH1 (Prokaryotes > Bacteria > Enterobacteria > Escherichia)
The steps and any description are KEGG's general ones. This genome's genes are matched to them by orthology.
Class: Metabolism > Amino acid metabolism

Trans-cinnamate degradation, trans-cinnamate => acetyl-CoA (module M00545, complete in this genome)
(1) trans-Cinnamate => cis-3-(3-Carboxyethenyl)-3,5-cyclohexadiene-1,2-diol. trans-Cinnamate + Oxygen + NADH + H+ <=> cis-3-(3-Carboxyethenyl)-3,5-cyclohexadiene-1,2-diol + NAD+ (R06783, EC 1.14.12.19). Catalysed by 3-phenylpropionate/trans-cinnamate dioxygenase ferredoxin reductase component: EcDH1_1126; 3-phenylpropionate/trans-cinnamate dioxygenase subunit alpha: EcDH1_1130; 3-phenylpropionate/trans-cinnamate dioxygenase subunit beta: EcDH1_1129; 3-phenylpropionate/trans-cinnamate dioxygenase ferredoxin component: EcDH1_1128.
(2) cis-3-(3-Carboxyethenyl)-3,5-cyclohexadiene-1,2-diol => trans-2,3-Dihydroxycinnamate. cis-3-(3-Carboxyethenyl)-3,5-cyclohexadiene-1,2-diol + NAD+ <=> trans-2,3-Dihydroxycinnamate + NADH + H+ (R06785, EC 1.3.1.87). Catalysed by 2,3-dihydroxy-2,3-dihydrophenylpropionate dehydrogenase: EcDH1_1127.
(3) From the substrate of step 1: trans-Cinnamate => trans-3-Hydroxycinnamate. Reaction R06781. No gene is listed for this step.
(4) trans-3-Hydroxycinnamate => trans-2,3-Dihydroxycinnamate. trans-3-Hydroxycinnamate + Oxygen + NADH + H+ <=> trans-2,3-Dihydroxycinnamate + H2O + NAD+ (R06787, EC 1.14.13.127). Catalysed by 3-(3-hydroxy-phenyl)propionate hydroxylase: EcDH1_3259.
(5) trans-2,3-Dihydroxycinnamate => 2-Hydroxy-6-ketononatrienedioate. trans-2,3-Dihydroxycinnamate + Oxygen <=> 2-Hydroxy-6-ketononatrienedioate (R06788, EC 1.13.11.16). Catalysed by 2,3-dihydroxyphenylpropionate 1,2-dioxygenase: EcDH1_3258.
(6) 2-Hydroxy-6-ketononatrienedioate => 2-Hydroxy-2,4-pentadienoate. 2-Hydroxy-6-ketononatrienedioate + H2O <=> 2-Hydroxy-2,4-pentadienoate + Fumarate (R06789, EC 3.7.1.14). Catalysed by 2-hydroxy-6-oxonona-2,4-dienedioate hydrolase: EcDH1_3257.
(7) 2-Hydroxy-2,4-pentadienoate => 4-Hydroxy-2-oxopentanoate. 2-Hydroxy-2,4-pentadienoate + H2O <=> 4-Hydroxy-2-oxopentanoate (R02601, EC 4.2.1.80). Catalysed by 2-keto-4-pentenoate hydratase: EcDH1_3256.
(8) 4-Hydroxy-2-oxopentanoate => Acetaldehyde. Acetaldehyde + Pyruvate <=> 4-Hydroxy-2-oxopentanoate (R00750, EC 4.1.3.39). Catalysed by 4-hydroxy 2-oxovalerate aldolase: EcDH1_3254.
(9) Acetaldehyde <=> Acetyl-CoA. Acetaldehyde + CoA + NAD+ <=> Acetyl-CoA + NADH + H+ (R00228, EC 1.2.1.10). Catalysed by acetaldehyde dehydrogenase: EcDH1_3255.

Phenylacetate degradation, phenylaxetate => acetyl-CoA/succinyl-CoA (module M00878, partly present)
(1) Phenylacetic acid => Phenylacetyl-CoA. ATP + Phenylacetic acid + CoA <=> AMP + Diphosphate + Phenylacetyl-CoA (R02539, EC 6.2.1.30). Catalysed by phenylacetate-CoA ligase: EcDH1_2247.
(2) Phenylacetyl-CoA => 2-(1,2-Epoxy-1,2-dihydrophenyl)acetyl-CoA. Phenylacetyl-CoA + Oxygen + NADPH + H+ <=> 2-(1,2-Epoxy-1,2-dihydrophenyl)acetyl-CoA + H2O + NADP+ (R09838, EC 1.14.13.149). Catalysed by ring-1,2-phenylacetyl-CoA epoxidase subunit PaaB: EcDH1_2256; ring-1,2-phenylacetyl-CoA epoxidase subunit PaaC: EcDH1_2255; ring-1,2-phenylacetyl-CoA epoxidase subunit PaaD: EcDH1_2254; ring-1,2-phenylacetyl-CoA epoxidase subunit PaaE: EcDH1_2253.
(3) 2-(1,2-Epoxy-1,2-dihydrophenyl)acetyl-CoA <=> 2-Oxepin-2(3H)-ylideneacetyl-CoA (R09837, EC 5.3.3.18). Catalysed by 2-(1,2-epoxy-1,2-dihydrophenyl)acetyl-CoA isomerase: EcDH1_2251.
(4) 2-Oxepin-2(3H)-ylideneacetyl-CoA => 3-Oxo-5,6-dehydrosuberyl-CoA semialdehyde. 2-Oxepin-2(3H)-ylideneacetyl-CoA + H2O <=> 3-Oxo-5,6-dehydrosuberyl-CoA semialdehyde (R09836, EC 3.3.2.12). Catalysed by oxepin-CoA hydrolase / 3-oxo-5,6-dehydrosuberyl-CoA semialdehyde dehydrogenase: EcDH1_2258.
(5) 3-Oxo-5,6-dehydrosuberyl-CoA semialdehyde => 3-Oxo-5,6-dehydrosuberyl-CoA. 3-Oxo-5,6-dehydrosuberyl-CoA semialdehyde + NADP+ + H2O <=> 3-Oxo-5,6-dehydrosuberyl-CoA + NADPH + H+ (R09820, EC 1.2.1.91). Catalysed by oxepin-CoA hydrolase / 3-oxo-5,6-dehydrosuberyl-CoA semialdehyde dehydrogenase: EcDH1_2258.
(6) 3-Oxo-5,6-dehydrosuberyl-CoA => 5-Carboxy-2-pentenoyl-CoA. 3-Oxo-5,6-dehydrosuberyl-CoA + CoA <=> 5-Carboxy-2-pentenoyl-CoA + Acetyl-CoA (R09839, EC 2.3.1.223). Catalysed by 3-oxo-5,6-didehydrosuberyl-CoA/3-oxoadipyl-CoA thiolase: EcDH1_2248; 2-(1,2-epoxy-1,2-dihydrophenyl)acetyl-CoA isomerase: EcDH1_2251.
(7) 5-Carboxy-2-pentenoyl-CoA => (3S)-3-Hydroxyadipyl-CoA. 5-Carboxy-2-pentenoyl-CoA + H2O <=> (3S)-3-Hydroxyadipyl-CoA (R06942, EC 4.2.1.17). Catalysed by enoyl-CoA hydratase: EcDH1_2252.
(8) (3S)-3-Hydroxyadipyl-CoA => 3-Oxoadipyl-CoA. (3S)-3-Hydroxyadipyl-CoA + NAD+ <=> 3-Oxoadipyl-CoA + NADH + H+ (R06941, EC 1.1.1.157). Catalysed by 3-hydroxybutyryl-CoA dehydrogenase: EcDH1_2250.
(9) 3-Oxoadipyl-CoA => Succinyl-CoA. Succinyl-CoA + Acetyl-CoA <=> CoA + 3-Oxoadipyl-CoA (R00829, EC 2.3.1.174). Catalysed by 3-oxo-5,6-didehydrosuberyl-CoA/3-oxoadipyl-CoA thiolase: EcDH1_2248.

Further reactions
- 3-(2,3-Dihydroxyphenyl)propanoate => 2-Hydroxy-6-oxonona-2,4-diene-1,9-dioate. 3-(2,3-Dihydroxyphenyl)propanoate + Oxygen <=> 2-Hydroxy-6-oxonona-2,4-diene-1,9-dioate (R04376, EC 1.13.11.16). Catalysed by 2,3-dihydroxyphenylpropionate 1,2-dioxygenase: EcDH1_3258.
- 2-Hydroxy-6-oxonona-2,4-diene-1,9-dioate => Succinate + 2-Hydroxy-2,4-pentadienoate. 2-Hydroxy-2,4-pentadienoate + Succinate <=> 2-Hydroxy-6-oxonona-2,4-diene-1,9-dioate + H2O (R02603, EC 3.7.1.14). Catalysed by 2-hydroxy-6-oxonona-2,4-dienedioate hydrolase: EcDH1_3257.
- 3-(3-Hydroxyphenyl)propanoic acid => 3-(2,3-Dihydroxyphenyl)propanoate. 3-(3-Hydroxyphenyl)propanoic acid + Oxygen + NADH + H+ <=> 3-(2,3-Dihydroxyphenyl)propanoate + H2O + NAD+ (R06786, EC 1.14.13.127). Catalysed by 3-(3-hydroxy-phenyl)propionate hydroxylase: EcDH1_3259.
- Phenylpropanoate => cis-3-(Carboxy-ethyl)-3,5-cyclo-hexadiene-1,2-diol. Phenylpropanoate + Oxygen + NADH + H+ <=> cis-3-(Carboxy-ethyl)-3,5-cyclo-hexadiene-1,2-diol + NAD+ (R06782, EC 1.14.12.19). Catalysed by 3-phenylpropionate/trans-cinnamate dioxygenase ferredoxin reductase component: EcDH1_1126; 3-phenylpropionate/trans-cinnamate dioxygenase subunit alpha: EcDH1_1130; 3-phenylpropionate/trans-cinnamate dioxygenase subunit beta: EcDH1_1129; 3-phenylpropionate/trans-cinnamate dioxygenase ferredoxin component: EcDH1_1128.
- cis-3-(Carboxy-ethyl)-3,5-cyclo-hexadiene-1,2-diol => 3-(2,3-Dihydroxyphenyl)propanoate. cis-3-(Carboxy-ethyl)-3,5-cyclo-hexadiene-1,2-diol + NAD+ <=> 3-(2,3-Dihydroxyphenyl)propanoate + NADH + H+ (R06784, EC 1.3.1.87). Catalysed by 2,3-dihydroxy-2,3-dihydrophenylpropionate dehydrogenase: EcDH1_1127.
- Phenylacetyl-CoA => Phenylacetic acid. Phenylacetyl-CoA + H2O <=> Phenylacetic acid + CoA (R09840, EC 3.1.2.-). Catalysed by acyl-CoA thioesterase: EcDH1_2249.
- Phenyllactate <=> Phenylpyruvate. Phenyllactate + NAD+ <=> Phenylpyruvate + NADH + H+ (R01370, EC 1.1.1.237). Catalysed by hydroxycarboxylate dehydrogenase B: EcDH1_2841.
- Phenylpyruvate <=> L-Phenylalanine. L-Phenylalanine + 2-Oxoglutarate <=> Phenylpyruvate + L-Glutamate (R00694, EC 2.6.1.1, 2.6.1.57, 2.6.1.9). Catalysed by aspartate aminotransferase: EcDH1_2715; histidinol-phosphate aminotransferase: EcDH1_1636; aromatic-amino-acid transaminase: EcDH1_3939.
- D-Phenylalanine => Phenylpyruvate. D-Phenylalanine + H2O + Quinone <=> Phenylpyruvate + Ammonia + Hydroquinone (R01374, EC 1.4.5.1). Catalysed by D-amino-acid dehydrogenase: EcDH1_2459.
- Phenylacetaldehyde <=> Phenylacetic acid. Phenylacetaldehyde + NAD+ + H2O <=> Phenylacetic acid + NADH + H+ (R02536, EC 1.2.1.39). Catalysed by phenylacetaldehyde dehydrogenase: EcDH1_2260.
- L-Phenylalanine => N-Acetyl-L-phenylalanine. Acetyl-CoA + L-Phenylalanine <=> CoA + N-Acetyl-L-phenylalanine (R00693, EC 2.3.1.53). Catalysed by L-phenylalanine/L-methionine N-acetyltransferase: EcDH1_0274.
- L-Phenylalanine => 2-Phenylacetamide. L-Phenylalanine + Oxygen <=> 2-Phenylacetamide + CO2 (R00698, EC 1.11.1.21). Catalysed by catalase-peroxidase: EcDH1_4043.
- Phenethylamine <=> Phenylacetaldehyde. Phenethylamine + Oxygen + H2O <=> Phenylacetaldehyde + Ammonia + Hydrogen peroxide (R02613, EC 1.4.3.21). Catalysed by primary-amine oxidase: EcDH1_2259.
- Phenyllactate <=> Phenylpyruvate. Phenyllactate + NADP+ <=> Phenylpyruvate + NADPH + H+ (R01371, EC 1.1.1.237). Catalysed by hydroxycarboxylate dehydrogenase B: EcDH1_2841.

Modules complete in this genome
- Trans-cinnamate degradation, trans-cinnamate => acetyl-CoA (M00545)
